One subsystem of Achromobacter xylosoxidans GCA_001299215.1 (cristalzucsd/Achromobacter_xylosoxidans), a genome-scale metabolic model of Achromobacter xylosoxidans: 113 reactions and 66 genes.
The model file names no subsystems; reactions are grouped by the subsystem or pathway that their identifiers have in BiGG, VMH, KEGG or MetaCyc, so a group may be only a fragment of its pathway.

1. Phosphoglucosamine mutase, EC 5.4.2.10
   D-Glucosamine 1-phosphate <-> D-Glucosamine 6-phosphate  (cytoplasm)
   Genes: G_CUJ90794__46__1 [CUJ90794.1]

2. UTP-glucose-1-phosphate uridylyltransferase (irreversible), EC 2.7.7.9, 2.7.7.64
   H+ + UTP + D-Glucose 1-phosphate -> Diphosphate + UDPglucose  (cytoplasm)
   Genes: G_CUK13268__46__1 [CUK13268.1]

3. UDPglucose 6-dehydrogenase, EC 1.1.1.22
   2 NAD+ + UDPglucose + H2O -> 3 H+ + 2 NADH + UDP-D-glucuronate  (cytoplasm)
   Genes: G_CUJ97589__46__1 [CUJ97589.1] or G_CUK04994__46__1 [CUK04994.1]

4. Undecaprenyl-phosphate glucose phosphotransferase
   UDPglucose + Undecaprenyl phosphate <-> Undecaprenol-diphosphate-glucose + UMP  (cytoplasm)
   Genes: G_CUJ81253__46__1 [CUJ81253.1]

5. Glucosamine-1-phosphate N-acetyltransferase, EC 2.3.1.4, 2.3.1.157
   D-Glucosamine 1-phosphate + Acetyl-CoA -> H+ + N-Acetyl-D-glucosamine 1-phosphate + CoA  (cytoplasm)
   Genes: G_CUJ97603__46__1 [CUJ97603.1]

6. UDP-N-acetylglucosamine diphosphorylase, EC 2.7.7.23
   H+ + N-Acetyl-D-glucosamine 1-phosphate + UTP -> Diphosphate + UDP-N-acetyl-D-glucosamine  (cytoplasm)
   Genes: G_CUJ97603__46__1 [CUJ97603.1]

7. UDP-N-acetylglucosamine 1-carboxyvinyltransferase, EC 2.5.1.7
   Phosphoenolpyruvate + UDP-N-acetyl-D-glucosamine -> Phosphate + UDP-N-acetyl-3-O-(1-carboxyvinyl)-D-glucosamine  (cytoplasm)
   Genes: G_CUJ85704__46__1 [CUJ85704.1] or G_CUJ97924__46__1 [CUJ97924.1]

8. UDP-N-acetylenolpyruvoylglucosamine reductase, EC 1.3.1.98
   H+ + UDP-N-acetyl-3-O-(1-carboxyvinyl)-D-glucosamine + NADPH -> UDP-N-acetylmuramate + NADP+  (cytoplasm)
   Genes: G_CUK19968__46__1 [CUK19968.1]

9. UDP-N-acetylmuramoyl-L-alanine synthetase, EC 6.3.2.8
   UDP-N-acetylmuramate + ATP + L-Alanine -> H+ + ADP + Phosphate + UDP-N-acetylmuramoyl-L-alanine  (cytoplasm)
   Genes: G_CUK14564__46__1 [CUK14564.1]

10. UDP-N-acetylmuramoyl-L-alanyl-D-glutamate synthetase, EC 6.3.2.9
   ATP + UDP-N-acetylmuramoyl-L-alanine + D-Glutamate -> H+ + ADP + Phosphate + UDP-N-acetylmuramoyl-L-alanyl-D-glutamate  (cytoplasm)
   Genes: G_CUK14588__46__1 [CUK14588.1]

11. UDP-N-acetylmuramoyl-L-alanyl-D-glutamyl-meso-2,6-diaminopimelate synthetase, EC 6.3.2.13
   ATP + Meso-2,6-Diaminoheptanedioate + UDP-N-acetylmuramoyl-L-alanyl-D-glutamate -> H+ + ADP + Phosphate + UDP-N-acetylmuramoyl-L-alanyl-D-gamma-glutamyl-meso-2,6-diaminopimelate  (cytoplasm)
   Genes: G_CUK14605__46__1 [CUK14605.1]

12. UDP-N-acetylmuramoyl-L-alanyl-D-glutamyl-meso-2,6-diaminopimeloyl-D-alanyl-D-alanine synthetase, EC 6.3.2.10
   ATP + UDP-N-acetylmuramoyl-L-alanyl-D-gamma-glutamyl-meso-2,6-diaminopimelate + D-Alanyl-D-alanine -> H+ + ADP + Phosphate + UDP-N-acetylmuramoyl-L-alanyl-D-glutamyl-meso-2,6-diaminopimeloyl-D-alanyl-D-alanine  (cytoplasm)
   Genes: G_CUK14605__46__1 [CUK14605.1]

13. Phospho-N-acetylmuramoyl-pentapeptide-transferase (meso-2,6-diaminopimelate), EC 2.7.8.13
   UDP-N-acetylmuramoyl-L-alanyl-D-glutamyl-meso-2,6-diaminopimeloyl-D-alanyl-D-alanine + Undecaprenyl phosphate -> UMP + Undecaprenyl-diphospho-N-acetylmuramoyl-L-alanyl-D-glutamyl-meso-2,6-diaminopimeloyl-D-alanyl-D-alanine  (cytoplasm)
   Genes: G_CUK14597__46__1 [CUK14597.1]

14. UDP-N-acetylglucosamine-N-acetylmuramyl-(pentapeptide)pyrophosphoryl-undecaprenol N-acetylglucosamine transferase, EC 2.4.1.227
   Undecaprenyl-diphospho-N-acetylmuramoyl-L-alanyl-D-glutamyl-meso-2,6-diaminopimeloyl-D-alanyl-D-alanine + UDP-N-acetyl-D-glucosamine -> H+ + Undecaprenyl-diphospho-N-acetylmuramoyl-(N-acetylglucosamine)-L-ala-D-glu-meso-2,6-diaminopimeloyl-D-ala-D-ala + UDP  (cytoplasm)
   Genes: G_CUK14571__46__1 [CUK14571.1]

15. UDP-N-acetylglucosamine 2-epimerase, EC 5.1.3.14
   UDP-N-acetyl-D-glucosamine <-> UDP-N-acetyl-D-mannosamine  (cytoplasm)
   Genes: G_CUK10760__46__1 [CUK10760.1]

16. UDP-N-acetyl-D-mannosamine oxidoreductase, EC 1.1.1.336
   2 NAD+ + UDP-N-acetyl-D-mannosamine + H2O -> 3 H+ + UDP-N-acetyl-D-mannosaminouronate + 2 NADH  (cytoplasm)
   Genes: G_CUJ93870__46__1 [CUJ93870.1]

17. UDP-N-acetylglucosamine:undecaprenylphosphate N-acetylglucosamine -1-phosphate transferase
   UDP-N-acetyl-D-glucosamine + Undecaprenyl phosphate -> UMP + Undecaprenyl diphospho N-acetyl-glucosamine  (cytoplasm)
   Genes: G_CUJ93863__46__1 [CUJ93863.1]

18. Mannose-1-phosphate guanylyltransferase (GDP), EC 2.7.7.22
   H+ + D-Mannose 1-phosphate + GDP -> Phosphate + GDP-D-mannose  (cytoplasm)
   Genes: G_CUJ81244__46__1 [CUJ81244.1]

19. GDP-D-mannose dehydratase, EC 4.2.1.47
   GDP-D-mannose -> H2O + GDP-4-dehydro-6-deoxy-D-mannose  (cytoplasm)
   Genes: G_CUJ81234__46__1 [CUJ81234.1]

20. GDP-4-dehydro-6-deoxy-D-mannose epimerase, EC 5
   GDP-4-dehydro-6-deoxy-D-mannose -> GDP-4-oxo-L-fucose  (cytoplasm)
   Genes: G_CUJ81229__46__1 [CUJ81229.1]

21. GDP-4-oxo-L-fucose reductase, EC 1.1.1.271
   H+ + GDP-4-oxo-L-fucose + NADPH -> NADP+ + GDP-L-fucose  (cytoplasm)
   Genes: G_CUJ81229__46__1 [CUJ81229.1]

22. GDP-mannose mannosyl hydrolase
   GDP-D-mannose + H2O -> H+ + GDP + D-Mannose  (cytoplasm)
   Genes: G_CUJ81248__46__1 [CUJ81248.1]

23. Myo-inositol 1-phosphatase, EC 3.1.3.25
   1D-myo-Inositol 1-phosphate + H2O -> Phosphate + Myo-Inositol  (cytoplasm)
   Genes: G_CUK14395__46__1 [CUK14395.1] or G_CUK22190__46__1 [CUK22190.1]

24. Fatty-acid-CoA ligase (hexadecanoate transport via vectoral Co-A coupling)
   Hexadecanoate (n-C16:0) [periplasm] + H+ [periplasm] + ATP [cytoplasm] + CoA [cytoplasm] -> H+ [cytoplasm] + Diphosphate [cytoplasm] + Palmitoyl-CoA (n-C16:0CoA) [cytoplasm] + AMP [cytoplasm]
   Genes: G_CUK14401__46__1 [CUK14401.1] or G_CUK13972__46__1 [CUK13972.1] or G_CUK13534__46__1 [CUK13534.1] or G_CUK17213__46__1 [CUK17213.1] or G_CUK17286__46__1 [CUK17286.1] or G_CUK07069__46__1 [CUK07069.1] or G_CUK06315__46__1 [CUK06315.1] or G_CUJ87164__46__1 [CUJ87164.1] or G_CUJ85048__46__1 [CUJ85048.1] or G_CUJ82799__46__1 [CUJ82799.1] or G_CUJ81554__46__1 [CUJ81554.1] or G_CUJ81149__46__1 [CUJ81149.1] or G_CUK21815__46__1 [CUK21815.1] or G_CUK21815__46__1 [CUK21815.1] or G_CUJ90444__46__1 [CUJ90444.1] or G_CUK02165__46__1 [CUK02165.1] or G_CUK01035__46__1 [CUK01035.1]

25. Fatty-acid-CoA thioesterase (hexadecanoate), EC 3.1.2.22, 3.1.2.2
   Palmitoyl-CoA (n-C16:0CoA) + H2O -> H+ + Hexadecanoate (n-C16:0) + CoA  (cytoplasm)
   Genes: G_CUK16413__46__1 [CUK16413.1]

26. Acyl-[acyl-carrier-protein] synthetase  (n-C16:0), EC 6.2.1.20
   ATP + Hexadecanoate (n-C16:0) + Acyl carrier protein -> Diphosphate + AMP + Palmitoyl-ACP (n-C16:0ACP)  (cytoplasm)
   Genes: G_CUK11720__46__1 [CUK11720.1]

27. 3-oxoacyl-[acyl-carrier-protein] synthase (n-C18:0), EC 2.3.1.41
   H+ + Malonyl-[acyl-carrier protein] + Palmitoyl-ACP (n-C16:0ACP) -> 3-Oxooctadecanoyl-[acyl-carrier protein] + CO2 + Acyl carrier protein  (cytoplasm)
   Genes: G_CUJ93143__46__1 [CUJ93143.1] or G_CUJ93162__46__1 [CUJ93162.1] or G_CUK00110__46__1 [CUK00110.1]

28. 3-oxoacyl-[acyl-carrier-protein] reductase (n-C18:0), EC 1.1.1.100
   H+ + NADPH + 3-Oxooctadecanoyl-[acyl-carrier protein] <-> (R)-3-Hydroxyoctadecanoyl-[acyl-carrier protein] + NADP+  (cytoplasm)
   Genes: G_CUK11727__46__1 [CUK11727.1] or G_CUJ93150__46__1 [CUJ93150.1]

29. 3-hydroxyacyl-[acyl-carrier-protein] dehydratase (n-C18:0), EC 4.2.1.61, 4.2.1.-, 2.3.1.-
   (R)-3-Hydroxyoctadecanoyl-[acyl-carrier protein] -> Trans-octadec-2-enoyl-[acyl-carrier protein] + H2O  (cytoplasm)
   Genes: G_CUK03439__46__1 [CUK03439.1]

30. Enoyl-[acyl-carrier-protein] reductase (NADH) (n-C18:0), EC 1.3.1.9
   H+ + Trans-octadec-2-enoyl-[acyl-carrier protein] + NADH -> NAD+ + Octadecanoyl-ACP (n-C18:0ACP)  (cytoplasm)
   Genes: G_CUK21168__46__1 [CUK21168.1] or G_CUK04527__46__1 [CUK04527.1] or G_CUJ89949__46__1 [CUJ89949.1]

31. Enoyl-[acyl-carrier-protein] reductase (NADPH) (n-C18:0), EC 1.3.1.10
   H+ + Trans-octadec-2-enoyl-[acyl-carrier protein] + NADPH -> NADP+ + Octadecanoyl-ACP (n-C18:0ACP)  (cytoplasm)
   Genes: G_CUK21659__46__1 [CUK21659.1] or G_CUJ89944__46__1 [CUJ89944.1]

32. Acyl-[acyl-carrier-protein] synthetase (n-C14:0), EC 6.2.1.20
   ATP + Tetradecanoate (n-C14:0) + Acyl carrier protein -> Diphosphate + AMP + Myristoyl-ACP (n-C14:0ACP)  (cytoplasm)
   Genes: G_CUK11720__46__1 [CUK11720.1]

33. 3-oxoacyl-[acyl-carrier-protein] synthase (n-C16:0), EC 2.3.1.86
   H+ + Malonyl-[acyl-carrier protein] + Myristoyl-ACP (n-C14:0ACP) -> 3-Oxohexadecanoyl-[acyl-carrier protein] + CO2 + Acyl carrier protein  (cytoplasm)
   Genes: G_CUK11713__46__1 [CUK11713.1]

34. 3-oxoacyl-[acyl-carrier-protein] reductase (n-C16:0), EC 2.3.1.86, 2.3.1.-, 2.3.1.85, 1.1.1.100
   H+ + NADPH + 3-Oxohexadecanoyl-[acyl-carrier protein] <-> NADP+ + R-3-hydroxypalmitoyl-[acyl-carrier protein]  (cytoplasm)
   Genes: G_CUK11727__46__1 [CUK11727.1]

35. 3-hydroxyacyl-[acyl-carrier-protein] dehydratase (n-C16:0), EC 2.3.1.85, 2.3.1.86, 4.2.1.61, 4.2.1.59, 2.3.1.-
   R-3-hydroxypalmitoyl-[acyl-carrier protein] -> Trans-Hexadec-2-enoyl-[acyl-carrier protein] + H2O  (cytoplasm)
   Genes: G_CUJ93156__46__1 [CUJ93156.1] or G_CUK03439__46__1 [CUK03439.1]

36. Enoyl-[acyl-carrier-protein] reductase (NADPH) (n-C16:0), EC 1.3.1.10
   H+ + Trans-Hexadec-2-enoyl-[acyl-carrier protein] + NADPH -> NADP+ + Palmitoyl-ACP (n-C16:0ACP)  (cytoplasm)
   Genes: G_CUJ89949__46__1 [CUJ89949.1]

37. Enoyl-[acyl-carrier-protein] reductase (NADH) (n-C16:0), EC 1.3.1.9
   H+ + Trans-Hexadec-2-enoyl-[acyl-carrier protein] + NADH -> NAD+ + Palmitoyl-ACP (n-C16:0ACP)  (cytoplasm)
   Genes: G_CUK21168__46__1 [CUK21168.1] or G_CUK04527__46__1 [CUK04527.1] or G_CUJ89949__46__1 [CUJ89949.1]

38. Acyl-[acyl-carrier-protein] synthetase  (n-C14:1), EC 6.2.1.20
   ATP + Tetradecenoate (n-C14:1) + Acyl carrier protein -> Cis-tetradec-7-enoyl-[acyl-carrier protein] (n-C14:1) + Diphosphate + AMP  (cytoplasm)
   Genes: G_CUK11720__46__1 [CUK11720.1]

39. 3-oxoacyl-[acyl-carrier-protein] synthase (n-C16:1), EC 2.3.1.41
   H+ + Cis-tetradec-7-enoyl-[acyl-carrier protein] (n-C14:1) + Malonyl-[acyl-carrier protein] -> 3-oxo-cis-palm-9-eoyl-[acyl-carrier protein] + CO2 + Acyl carrier protein  (cytoplasm)
   Genes: G_CUJ93143__46__1 [CUJ93143.1] or G_CUJ93162__46__1 [CUJ93162.1] or G_CUK00110__46__1 [CUK00110.1]

40. 3-oxoacyl-[acyl-carrier-protein] reductase (n-C16:1), EC 1.1.1.100
   H+ + 3-oxo-cis-palm-9-eoyl-[acyl-carrier protein] + NADPH -> (R)-3-hydroxy-cis-palm-9-eoyl-[acyl-carrier protein] + NADP+  (cytoplasm)
   Genes: G_CUK11727__46__1 [CUK11727.1] or G_CUJ93150__46__1 [CUJ93150.1]

41. 3-hydroxyacyl-[acyl-carrier-protein] dehydratase (n-C16:1), EC 4.2.1.61
   (R)-3-hydroxy-cis-palm-9-eoyl-[acyl-carrier protein] -> Trans-3-cis-9-palmitoleoyl-[acyl-carrier protein] + H2O  (cytoplasm)
   Genes: G_CUK03439__46__1 [CUK03439.1]

42. Enoyl-[acyl-carrier-protein] reductase (NADH) (n-C16:1), EC 1.3.1.9
   H+ + Trans-3-cis-9-palmitoleoyl-[acyl-carrier protein] + NADH -> NAD+ + Cis-hexadec-9-enoyl-[acyl-carrier protein] (n-C16:1)  (cytoplasm)
   Genes: G_CUK21168__46__1 [CUK21168.1] or G_CUK04527__46__1 [CUK04527.1] or G_CUJ89949__46__1 [CUJ89949.1]

43. 3-oxoacyl-[acyl-carrier-protein] synthase (n-C18:1), EC 2.3.1.179
   H+ + Cis-hexadec-9-enoyl-[acyl-carrier protein] (n-C16:1) + Malonyl-[acyl-carrier protein] -> 3-oxo-cis-vacc-11-enoyl-[acyl-carrier protein] + CO2 + Acyl carrier protein  (cytoplasm)
   Genes: G_CUK11713__46__1 [CUK11713.1]

44. 3-oxoacyl-[acyl-carrier-protein] reductase (n-C18:1), EC 1.1.1.100
   H+ + 3-oxo-cis-vacc-11-enoyl-[acyl-carrier protein] + NADPH -> NADP+ + (R)-3-hydroxy-cis-vacc-11-enoyl-[acyl-carrier protein]  (cytoplasm)
   Genes: G_CUK11727__46__1 [CUK11727.1] or G_CUJ93150__46__1 [CUJ93150.1]

45. 3-hydroxyacyl-[acyl-carrier-protein] dehydratase (n-C18:1), EC 4.2.1.61
   (R)-3-hydroxy-cis-vacc-11-enoyl-[acyl-carrier protein] -> Trans-3-cis-11-vacceoyl-[acyl-carrier protein] + H2O  (cytoplasm)
   Genes: G_CUK03439__46__1 [CUK03439.1]

46. Enoyl-[acyl-carrier-protein] reductase (NADH) (n-C18:1), EC 1.3.1.9
   H+ + Trans-3-cis-11-vacceoyl-[acyl-carrier protein] + NADH -> NAD+ + Cis-octadec-11-enoyl-[acyl-carrier protein] (n-C18:1)  (cytoplasm)
   Genes: G_CUK21168__46__1 [CUK21168.1] or G_CUK04527__46__1 [CUK04527.1] or G_CUJ89949__46__1 [CUJ89949.1]

47. Enoyl-[acyl-carrier-protein] reductase (NADPH) (n-C18:1), EC 1.3.1.10
   H+ + Trans-3-cis-11-vacceoyl-[acyl-carrier protein] + NADPH -> NADP+ + Cis-octadec-11-enoyl-[acyl-carrier protein] (n-C18:1)  (cytoplasm)
   Genes: G_CUJ89949__46__1 [CUJ89949.1]

48. Acyl-[acyl-carrier-protein] synthetase  (n-C16:1)
   Hexadecenoate (n-C16:1) + ATP + Acyl carrier protein -> Cis-hexadec-9-enoyl-[acyl-carrier protein] (n-C16:1) + Diphosphate + AMP  (cytoplasm)
   Genes: G_CUK11720__46__1 [CUK11720.1]

49. Acyl-[acyl-carrier-protein] synthetase  (n-C18:1)
   Octadecenoate (n-C18:1) + ATP + Acyl carrier protein -> Diphosphate + Cis-octadec-11-enoyl-[acyl-carrier protein] (n-C18:1) + AMP  (cytoplasm)
   Genes: G_CUK11720__46__1 [CUK11720.1]

50. Acyl-[acyl-carrier-protein] synthetase  (n-C10:0), EC 6.2.1.20
   Decanoate (n-C10:0) + ATP + Acyl carrier protein -> Diphosphate + Decanoyl-ACP (n-C10:0ACP) + AMP  (cytoplasm)
   Genes: G_CUK10227__46__1 [CUK10227.1]

51. 3-oxoacyl-[acyl-carrier-protein] synthase (n-C12:0), EC 2.3.1.86
   H+ + Decanoyl-ACP (n-C10:0ACP) + Malonyl-[acyl-carrier protein] -> 3-Oxododecanoyl-[acyl-carrier protein] + CO2 + Acyl carrier protein  (cytoplasm)
   Genes: G_CUK11713__46__1 [CUK11713.1]

52. 3-oxoacyl-[acyl-carrier-protein] reductase (n-C12:0), EC 2.3.1.86, 2.3.1.-, 2.3.1.85, 1.1.1.100
   H+ + NADPH + 3-Oxododecanoyl-[acyl-carrier protein] <-> NADP+ + (R)-3-Hydroxydodecanoyl-[acyl-carrier protein]  (cytoplasm)
   Genes: G_CUK11727__46__1 [CUK11727.1]

53. 3-hydroxyacyl-[acyl-carrier-protein] dehydratase (n-C12:0), EC 2.3.1.85, 4.2.1.58, 4.2.1.60, 2.3.1.86, 4.2.1.61, 4.2.1.59, 2.3.1.-
   (R)-3-Hydroxydodecanoyl-[acyl-carrier protein] -> H2O + Trans-Dodec-2-enoyl-[acyl-carrier protein]  (cytoplasm)
   Genes: G_CUK03439__46__1 [CUK03439.1]

54. Enoyl-[acyl-carrier-protein] reductase (NADPH) (n-C12:0), EC 2.3.1.86
   H+ + Trans-Dodec-2-enoyl-[acyl-carrier protein] + NADPH -> NADP+ + Dodecanoyl-ACP (n-C12:0ACP)  (cytoplasm)
   Genes: G_CUJ89949__46__1 [CUJ89949.1]

55. 3-oxoacyl-[acyl-carrier-protein] synthase (n-C14:0), EC 2.3.1.86
   H+ + Dodecanoyl-ACP (n-C12:0ACP) + Malonyl-[acyl-carrier protein] -> 3-Oxotetradecanoyl-[acyl-carrier protein] + CO2 + Acyl carrier protein  (cytoplasm)
   Genes: G_CUK11713__46__1 [CUK11713.1]

56. 3-oxoacyl-[acyl-carrier-protein] reductase (n-C14:0), EC 2.3.1.86, 2.3.1.-, 2.3.1.85, 1.1.1.100
   H+ + NADPH + 3-Oxotetradecanoyl-[acyl-carrier protein] <-> NADP+ + (R)-3-Hydroxytetradecanoyl-[acyl-carrier protein]  (cytoplasm)
   Genes: G_CUK11727__46__1 [CUK11727.1]

57. 3-hydroxyacyl-[acyl-carrier-protein] dehydratase (n-C14:0), EC 2.3.1.85, 2.3.1.86, 4.2.1.61, 4.2.1.59, 2.3.1.-
   (R)-3-Hydroxytetradecanoyl-[acyl-carrier protein] -> H2O + Trans-Tetradec-2-enoyl-[acyl-carrier protein]  (cytoplasm)
   Genes: G_CUJ93156__46__1 [CUJ93156.1] or G_CUK03439__46__1 [CUK03439.1]

58. Enoyl-[acyl-carrier-protein] reductase (NADH) (n-C14:0), EC 2.3.1.-
   H+ + Trans-Tetradec-2-enoyl-[acyl-carrier protein] + NADH -> NAD+ + Myristoyl-ACP (n-C14:0ACP)  (cytoplasm)
   Genes: G_CUJ89949__46__1 [CUJ89949.1]

59. Enoyl-[acyl-carrier-protein] reductase (NADPH) (n-C14:0), EC 2.3.1.86
   H+ + Trans-Tetradec-2-enoyl-[acyl-carrier protein] + NADPH -> NADP+ + Myristoyl-ACP (n-C14:0ACP)  (cytoplasm)
   Genes: G_CUJ89949__46__1 [CUJ89949.1]

60. Acyl-[acyl-carrier-protein] synthetase  (n-C8:0), EC 6.2.1.
   Octanoate (n-C8:0) + ATP + Acyl carrier protein -> Diphosphate + Octanoyl-ACP (n-C8:0ACP) + AMP  (cytoplasm)
   Genes: G_CUK11720__46__1 [CUK11720.1] and G_CUK22637__46__1 [CUK22637.1]

61. 3-oxoacyl-[acyl-carrier-protein] synthase (n-C10:0), EC 2.3.1.86
   H+ + Octanoyl-ACP (n-C8:0ACP) + Malonyl-[acyl-carrier protein] -> 3-Oxodecanoyl-[acyl-carrier protein] + CO2 + Acyl carrier protein  (cytoplasm)
   Genes: G_CUK11713__46__1 [CUK11713.1]

62. 3-oxoacyl-[acyl-carrier-protein] reductase (n-C10:0), EC 2.3.1.86, 2.3.1.-, 2.3.1.85, 1.1.1.100
   H+ + 3-Oxodecanoyl-[acyl-carrier protein] + NADPH <-> NADP+ + (R)-3-Hydroxydecanoyl-[acyl-carrier protein]  (cytoplasm)
   Genes: G_CUK11727__46__1 [CUK11727.1] or G_CUJ93150__46__1 [CUJ93150.1]

63. 3-hydroxyacyl-[acyl-carrier-protein] dehydratase (n-C10:0), EC 2.3.1.85, 4.2.1.58, 4.2.1.60, 2.3.1.86, 4.2.1.61, 4.2.1.59, 2.3.1.-
   (R)-3-Hydroxydecanoyl-[acyl-carrier protein] -> Trans-Dec-2-enoyl-[acyl-carrier protein] + H2O  (cytoplasm)
   Genes: G_CUJ93156__46__1 [CUJ93156.1] or G_CUK03439__46__1 [CUK03439.1]

64. Enoyl-[acyl-carrier-protein] reductase (NADPH) (n-C10:0), EC 2.3.1.86
   H+ + Trans-Dec-2-enoyl-[acyl-carrier protein] + NADPH -> NADP+ + Decanoyl-ACP (n-C10:0ACP)  (cytoplasm)
   Genes: G_CUJ89949__46__1 [CUJ89949.1]

65. Enoyl-[acyl-carrier-protein] reductase (NADH) (n-C10:0), EC 2.3.1.-
   H+ + Trans-Dec-2-enoyl-[acyl-carrier protein] + NADH -> NAD+ + Decanoyl-ACP (n-C10:0ACP)  (cytoplasm)
   Genes: G_CUJ89949__46__1 [CUJ89949.1]

66. Acyl-[acyl-carrier-protein] synthetase  (n-C18:0), EC 6.2.1.20
   Octadecanoate (n-C18:0) + ATP + Acyl carrier protein -> Diphosphate + Octadecanoyl-ACP (n-C18:0ACP) + AMP  (cytoplasm)
   Genes: G_CUK11720__46__1 [CUK11720.1]

67. Acyl-[acyl-carrier-protein] synthetase  (n-C12:0), EC 6.2.1.
   ATP + Dodecanoate (n-C12:0) + Acyl carrier protein -> Diphosphate + Dodecanoyl-ACP (n-C12:0ACP) + AMP  (cytoplasm)
   Genes: G_CUK11720__46__1 [CUK11720.1]

68. Enoyl-[acyl-carrier-protein] reductase (NADH) (n-C12:0), EC 2.3.1.-
   H+ + Trans-Dodec-2-enoyl-[acyl-carrier protein] + NADH -> NAD+ + Dodecanoyl-ACP (n-C12:0ACP)  (cytoplasm)
   Genes: G_CUJ89949__46__1 [CUJ89949.1]

69. Enoyl-[acyl-carrier-protein] reductase (NADPH) (n-C16:1), EC 1.3.1.10
   H+ + Trans-3-cis-9-palmitoleoyl-[acyl-carrier protein] + NADPH -> Cis-hexadec-9-enoyl-[acyl-carrier protein] (n-C16:1) + NADP+  (cytoplasm)
   Genes: G_CUJ89949__46__1 [CUJ89949.1]

70. Fatty-acid-CoA ligase (octadecanoate transport via vectoral Co-A coupling)
   H+ [periplasm] + ATP [cytoplasm] + Octadecanoate (n-C18:0) [periplasm] + CoA [cytoplasm] -> H+ [cytoplasm] + Diphosphate [cytoplasm] + Stearoyl-CoA (n-C18:0CoA) [cytoplasm] + AMP [cytoplasm]
   Genes: G_CUK14401__46__1 [CUK14401.1] or G_CUK13972__46__1 [CUK13972.1] or G_CUK13534__46__1 [CUK13534.1] or G_CUK17213__46__1 [CUK17213.1] or G_CUK17286__46__1 [CUK17286.1] or G_CUK07069__46__1 [CUK07069.1] or G_CUK06315__46__1 [CUK06315.1] or G_CUJ87164__46__1 [CUJ87164.1] or G_CUJ85048__46__1 [CUJ85048.1] or G_CUJ82799__46__1 [CUJ82799.1] or G_CUJ81554__46__1 [CUJ81554.1] or G_CUJ81149__46__1 [CUJ81149.1] or G_CUK21815__46__1 [CUK21815.1] or G_CUK21815__46__1 [CUK21815.1] or G_CUJ90444__46__1 [CUJ90444.1] or G_CUK02165__46__1 [CUK02165.1] or G_CUK01035__46__1 [CUK01035.1]

71. Fatty-acid-CoA thioesterase (octadecanoate), EC 3.1.2.2
   H2O + Stearoyl-CoA (n-C18:0CoA) -> H+ + Octadecanoate (n-C18:0) + CoA  (cytoplasm)
   Genes: G_CUK14022__46__1 [CUK14022.1]

72. Undecaprenyl-diphosphatase
   Undecaprenyl diphosphate + H2O -> H+ + Phosphate + Undecaprenyl phosphate  (cytoplasm)
   Genes: G_CUJ96367__46__1 [CUJ96367.1] or G_CUK22145__46__1 [CUK22145.1]

73. Undecaprenyl-diphosphatase (periplasm)
   Undecaprenyl diphosphate + H2O -> H+ + Undecaprenyl phosphate + Phosphate  (periplasm)
   Genes: G_CUJ96367__46__1 [CUJ96367.1] or G_CUK22145__46__1 [CUK22145.1]

74. Fatty-acid-CoA ligase (octanoate transport via vectoral Co-A coupling)
   H+ [periplasm] + ATP [cytoplasm] + Octanoate (n-C8:0) [periplasm] + CoA [cytoplasm] -> H+ [cytoplasm] + Octanoyl-CoA (n-C8:0CoA) [cytoplasm] + Diphosphate [cytoplasm] + AMP [cytoplasm]
   Genes: G_CUJ90444__46__1 [CUJ90444.1] or G_CUJ81149__46__1 [CUJ81149.1]

75. Fatty-acid-CoA ligase (hexanoate transport via vectoral Co-A coupling)
   H+ [periplasm] + ATP [cytoplasm] + Hexanoate (n-C6:0) [periplasm] + CoA [cytoplasm] -> H+ [cytoplasm] + Diphosphate [cytoplasm] + Hexanoyl-CoA (n-C6:0CoA) [cytoplasm] + AMP [cytoplasm]
   Genes: G_CUJ90444__46__1 [CUJ90444.1] or G_CUJ81149__46__1 [CUJ81149.1]

76. Fatty-acid-CoA ligase (decanoate transport via vectoral Co-A coupling)
   H+ [periplasm] + ATP [cytoplasm] + CoA [cytoplasm] + Decanoate (n-C10:0) [periplasm] -> H+ [cytoplasm] + Diphosphate [cytoplasm] + Decanoyl-CoA (n-C10:0CoA) [cytoplasm] + AMP [cytoplasm]
   Genes: G_CUJ90444__46__1 [CUJ90444.1] or G_CUJ81149__46__1 [CUJ81149.1]

77. Fatty-acid-CoA thioesterase (decanoate), EC 3.1.2.2
   H2O + Decanoyl-CoA (n-C10:0CoA) -> Decanoate (n-C10:0) + H+ + CoA  (cytoplasm)
   Genes: G_CUK04492__46__1 [CUK04492.1]

78. Fatty-acid-CoA ligase (dodecanoate transport via vectoral Co-A coupling)
   H+ [periplasm] + ATP [cytoplasm] + Dodecanoate (n-C12:0) [periplasm] + CoA [cytoplasm] -> H+ [cytoplasm] + Dodecanoyl-CoA (n-C12:0CoA) [cytoplasm] + Diphosphate [cytoplasm] + AMP [cytoplasm]
   Genes: G_CUJ90444__46__1 [CUJ90444.1] or G_CUJ81149__46__1 [CUJ81149.1]

79. Fatty-acid-CoA thioesterase (dodecanoate), EC 3.1.2.2
   Dodecanoyl-CoA (n-C12:0CoA) + H2O -> H+ + Dodecanoate (n-C12:0) + CoA  (cytoplasm)

80. D-alanine-D-alanine ligase (reversible), EC 6.3.2.4
   ATP + 2 D-Alanine <-> H+ + ADP + Phosphate + D-Alanyl-D-alanine  (cytoplasm)
   Genes: G_CUK14556__46__1 [CUK14556.1]

81. Fatty-acid-CoA ligase (octadecenoate transport via vectoral Co-A coupling)
   Octadecenoate (n-C18:1) [periplasm] + H+ [periplasm] + ATP [cytoplasm] + CoA [cytoplasm] -> H+ [cytoplasm] + Octadecenoyl-CoA (n-C18:1CoA) [cytoplasm] + Diphosphate [cytoplasm] + AMP [cytoplasm]
   Genes: G_CUJ90444__46__1 [CUJ90444.1] or G_CUJ81149__46__1 [CUJ81149.1]

82. Fatty-acid-CoA ligase (tetradecenoate transport via vectoral Co-A coupling)
   H+ [periplasm] + ATP [cytoplasm] + Tetradecenoate (n-C14:1) [periplasm] + CoA [cytoplasm] -> H+ [cytoplasm] + Tetradecenoyl-CoA (n-C14:1CoA) [cytoplasm] + Diphosphate [cytoplasm] + AMP [cytoplasm]
   Genes: G_CUJ90444__46__1 [CUJ90444.1] or G_CUJ81149__46__1 [CUJ81149.1]

83. Fatty-acid-CoA ligase (hexadecenoate transport via vectoral Co-A coupling)
   H+ [periplasm] + ATP [cytoplasm] + CoA [cytoplasm] + Hexadecenoate (n-C16:1) [periplasm] -> H+ [cytoplasm] + Hexadecenoyl-CoA (n-C16:1CoA) [cytoplasm] + Diphosphate [cytoplasm] + AMP [cytoplasm]
   Genes: G_CUJ90444__46__1 [CUJ90444.1] or G_CUJ81149__46__1 [CUJ81149.1]

84. Fatty-acid-CoA thioesterase (hexadecenoate)
   Hexadecenoyl-CoA (n-C16:1CoA) + H2O -> H+ + Hexadecenoate (n-C16:1) + CoA  (cytoplasm)
   Genes: G_CUK16413__46__1 [CUK16413.1]

85. 3-oxoacyl-[acyl-carrier-protein] synthase (n-C12:1), EC 2.3.1.41
   H+ + Malonyl-[acyl-carrier protein] + Cis-dec-3-enoyl-[acyl-carrier protein] (n-C10:1) -> 3-oxo-cis-dodec-5-enoyl-[acyl-carrier protein] + CO2 + Acyl carrier protein  (cytoplasm)
   Genes: G_CUJ93143__46__1 [CUJ93143.1] or G_CUJ93162__46__1 [CUJ93162.1] or G_CUK00110__46__1 [CUK00110.1]

86. 3-oxoacyl-[acyl-carrier-protein] reductase (n-C12:1), EC 1.1.1.100
   3-oxo-cis-dodec-5-enoyl-[acyl-carrier protein] + H+ + NADPH -> NADP+ + (R)-3-hydroxy-cis-dodec-5-enoyl-[acyl-carrier protein]  (cytoplasm)
   Genes: G_CUK11727__46__1 [CUK11727.1] or G_CUJ93150__46__1 [CUJ93150.1]

87. 3-hydroxyacyl-[acyl-carrier-protein] dehydratase (n-C12:1), EC 4.2.1.61
   (R)-3-hydroxy-cis-dodec-5-enoyl-[acyl-carrier protein] -> Trans-3-cis-5-dodecenoyl-[acyl-carrier protein] + H2O  (cytoplasm)
   Genes: G_CUK03439__46__1 [CUK03439.1]

88. Enoyl-[acyl-carrier-protein] reductase (NADPH) (n-C12:1), EC 1.3.1.10
   H+ + Trans-3-cis-5-dodecenoyl-[acyl-carrier protein] + NADPH -> NADP+ + Cis-dodec-5-enoyl-[acyl-carrier protein] (n-C12:1)  (cytoplasm)
   Genes: G_CUJ89949__46__1 [CUJ89949.1]

89. 3-oxoacyl-[acyl-carrier-protein] synthase (n-C14:1), EC 2.3.1.41
   H+ + Cis-dodec-5-enoyl-[acyl-carrier protein] (n-C12:1) + Malonyl-[acyl-carrier protein] -> CO2 + 3-oxo-cis-myristol-7-eoyl-[acyl-carrier protein] + Acyl carrier protein  (cytoplasm)
   Genes: G_CUJ93143__46__1 [CUJ93143.1] or G_CUJ93162__46__1 [CUJ93162.1] or G_CUK00110__46__1 [CUK00110.1]

90. 3-oxoacyl-[acyl-carrier-protein] reductase (n-C14:1), EC 1.1.1.100
   H+ + NADPH + 3-oxo-cis-myristol-7-eoyl-[acyl-carrier protein] -> NADP+ + (R)-3-hydroxy-cis-myristol-7-eoyl-[acyl-carrier protein]  (cytoplasm)
   Genes: G_CUK11727__46__1 [CUK11727.1] or G_CUJ93150__46__1 [CUJ93150.1]

91. 3-hydroxyacyl-[acyl-carrier-protein] dehydratase (n-C14:1), EC 4.2.1.61
   (R)-3-hydroxy-cis-myristol-7-eoyl-[acyl-carrier protein] -> Trans-3-cis-7-myristoleoyl-[acyl-carrier protein] + H2O  (cytoplasm)
   Genes: G_CUK03439__46__1 [CUK03439.1]

92. Enoyl-[acyl-carrier-protein] reductase (NADPH) (n-C14:1), EC 1.3.1.10
   H+ + Trans-3-cis-7-myristoleoyl-[acyl-carrier protein] + NADPH -> Cis-tetradec-7-enoyl-[acyl-carrier protein] (n-C14:1) + NADP+  (cytoplasm)
   Genes: G_CUJ89949__46__1 [CUJ89949.1]

93. Enoyl-[acyl-carrier-protein] reductase (NADH) (n-C14:1), EC 1.3.1.9
   H+ + Trans-3-cis-7-myristoleoyl-[acyl-carrier protein] + NADH -> NAD+ + Cis-tetradec-7-enoyl-[acyl-carrier protein] (n-C14:1)  (cytoplasm)
   Genes: G_CUK21168__46__1 [CUK21168.1] or G_CUK04527__46__1 [CUK04527.1] or G_CUJ89949__46__1 [CUJ89949.1]

94. Enoyl-[acyl-carrier-protein] reductase (NADH) (n-C12:1), EC 1.3.1.9
   H+ + Trans-3-cis-5-dodecenoyl-[acyl-carrier protein] + NADH -> NAD+ + Cis-dodec-5-enoyl-[acyl-carrier protein] (n-C12:1)  (cytoplasm)
   Genes: G_CUK21168__46__1 [CUK21168.1] or G_CUK04527__46__1 [CUK04527.1] or G_CUJ89949__46__1 [CUJ89949.1]

95. 3-oxoacyl-[acyl-carrier-protein] reductase (n-C4:0), EC 1.1.1.100
   H+ + Acetoacetyl-ACP + NADPH <-> NADP+ + (3R)-3-Hydroxyacyl-[acyl-carrier protein]  (cytoplasm)
   Genes: G_CUK11727__46__1 [CUK11727.1] or G_CUJ93150__46__1 [CUJ93150.1]

96. 3-hydroxyacyl-[acyl-carrier-protein] dehydratase (n-C4:0), EC 4.2.1.58
   (3R)-3-Hydroxyacyl-[acyl-carrier protein] -> H2O + But-2-enoyl-[acyl-carrier protein]  (cytoplasm)
   Genes: G_CUK03439__46__1 [CUK03439.1]

97. Enoyl-[acyl-carrier-protein] reductase (NADPH) (n-C4:0), EC 2.3.1.86
   H+ + NADPH + But-2-enoyl-[acyl-carrier protein] -> Butyryl-ACP (n-C4:0ACP) + NADP+  (cytoplasm)
   Genes: G_CUJ89949__46__1 [CUJ89949.1]

98. 3-oxoacyl-[acyl-carrier-protein] synthase (n-C6:0), EC 2.3.1.86
   H+ + Butyryl-ACP (n-C4:0ACP) + Malonyl-[acyl-carrier protein] -> 3-Oxohexanoyl-[acyl-carrier protein] + CO2 + Acyl carrier protein  (cytoplasm)
   Genes: G_CUK11713__46__1 [CUK11713.1]

99. 3-oxoacyl-[acyl-carrier-protein] reductase (n-C6:0), EC 2.3.1.86, 2.3.1.-, 2.3.1.85, 1.1.1.100
   3-Oxohexanoyl-[acyl-carrier protein] + H+ + NADPH <-> NADP+ + (R)-3-Hydroxyhexanoyl-[acyl-carrier protein]  (cytoplasm)
   Genes: G_CUK11727__46__1 [CUK11727.1] or G_CUJ93150__46__1 [CUJ93150.1]

100. 3-hydroxyacyl-[acyl-carrier-protein] dehydratase (n-C6:0), EC 2.3.1.85, 4.2.1.58, 2.3.1.86, 4.2.1.59, 2.3.1.-
   (R)-3-Hydroxyhexanoyl-[acyl-carrier protein] -> Trans-Hex-2-enoyl-[acyl-carrier protein] + H2O  (cytoplasm)
   Genes: G_CUJ93156__46__1 [CUJ93156.1] or G_CUK03439__46__1 [CUK03439.1]

101. Enoyl-[acyl-carrier-protein] reductase (NADPH) (n-C6:0), EC 2.3.1.86
   H+ + Trans-Hex-2-enoyl-[acyl-carrier protein] + NADPH -> Hexanoyl-ACP (n-C6:0ACP) + NADP+  (cytoplasm)
   Genes: G_CUJ89949__46__1 [CUJ89949.1]

102. 3-oxoacyl-[acyl-carrier-protein] synthase (n-C8:0), EC 2.3.1.86
   H+ + Hexanoyl-ACP (n-C6:0ACP) + Malonyl-[acyl-carrier protein] -> CO2 + 3-Oxooctanoyl-[acyl-carrier protein] + Acyl carrier protein  (cytoplasm)
   Genes: G_CUK11713__46__1 [CUK11713.1]

103. 3-oxoacyl-[acyl-carrier-protein] reductase (n-C8:0), EC 2.3.1.86, 2.3.1.-, 2.3.1.85, 1.1.1.100
   H+ + NADPH + 3-Oxooctanoyl-[acyl-carrier protein] <-> (R)-3-Hydroxyoctanoyl-[acyl-carrier protein] + NADP+  (cytoplasm)
   Genes: G_CUK11727__46__1 [CUK11727.1] or G_CUJ93150__46__1 [CUJ93150.1]

104. 3-hydroxyacyl-[acyl-carrier-protein] dehydratase (n-C8:0), EC 2.3.1.85, 4.2.1.58, 2.3.1.86, 4.2.1.61, 4.2.1.59, 2.3.1.-
   (R)-3-Hydroxyoctanoyl-[acyl-carrier protein] -> Trans-Oct-2-enoyl-[acyl-carrier protein] + H2O  (cytoplasm)
   Genes: G_CUK03439__46__1 [CUK03439.1]

105. Enoyl-[acyl-carrier-protein] reductase (NADPH) (n-C8:0), EC 2.3.1.86
   H+ + Trans-Oct-2-enoyl-[acyl-carrier protein] + NADPH -> NADP+ + Octanoyl-ACP (n-C8:0ACP)  (cytoplasm)
   Genes: G_CUJ89949__46__1 [CUJ89949.1]

106. Enoyl-[acyl-carrier-protein] reductase (NADH) (n-C8:0), EC 2.3.1.-
   H+ + Trans-Oct-2-enoyl-[acyl-carrier protein] + NADH -> NAD+ + Octanoyl-ACP (n-C8:0ACP)  (cytoplasm)
   Genes: G_CUJ89949__46__1 [CUJ89949.1]

107. Enoyl-[acyl-carrier-protein] reductase (NADH) (n-C6:0), EC 2.3.1.-
   H+ + Trans-Hex-2-enoyl-[acyl-carrier protein] + NADH -> Hexanoyl-ACP (n-C6:0ACP) + NAD+  (cytoplasm)
   Genes: G_CUJ89949__46__1 [CUJ89949.1]

108. Enoyl-[acyl-carrier-protein] reductase (NADH) (n-C4:0), EC 2.3.1.-
   H+ + But-2-enoyl-[acyl-carrier protein] + NADH -> NAD+ + Butyryl-ACP (n-C4:0ACP)  (cytoplasm)
   Genes: G_CUJ89949__46__1 [CUJ89949.1]

109. ?-D-xyloside xylohydrolase
   Isoprimeverose + H2O -> D-Glucose + D-Xylose  (cytoplasm)
   Genes: G_CUK14385__46__1 [CUK14385.1]

110. Glucose-1-phosphate thymidylyltransferase, EC 2.7.7.24
   H+ + DTTP + D-Glucose 1-phosphate -> Diphosphate + DTDPglucose  (cytoplasm)
   Genes: G_CUK14181__46__1 [CUK14181.1]

111. DTDP-4-dehydrorhamnose reductase, EC 1.1.1.133
   H+ + NADPH + DTDP-4-dehydro-6-deoxy-L-mannose -> NADP+ + DTDP-L-rhamnose  (cytoplasm)
   Genes: G_CUJ92661__46__1 [CUJ92661.1]

112. Glutamine-fructose-6-phosphate transaminase, EC 2.6.1.16
   L-Glutamine + D-Fructose 6-phosphate -> L-Glutamate + D-Glucosamine 6-phosphate  (cytoplasm)
   Genes: G_CUJ97560__46__1 [CUJ97560.1]

113. Glutamate racemase, EC 5.1.1.3
   D-Glutamate <-> L-Glutamate  (cytoplasm)
   Genes: G_CUJ89368__46__1 [CUJ89368.1]

Subsystem: Cell Envelope Biosynthesis